Chlorocyclohexane and chlorobenzene degradation in Geobacillus thermoglucosidasius (strain C56-YS93)
Subsystem of Path2Models BMID000000141669, a genome-scale metabolic model of Geobacillus thermoglucosidasius (strain C56-YS93). It holds 1 reaction and 2 genes.
The model assigns no subsystems; reactions are grouped by the KEGG pathway of their KEGG reaction, so a group may be only a fragment of its pathway. Arrows are two-way because the pipeline did not curate directions.

1. R05406 (MNXR41879_i), EC 1.13.11.2
   H(+) + 5-Chloro-2-hydroxymuconic semialdehyde <=> 4-chlorocatechol + dioxygen  (intracellular)
   Genes: Geoth_1675 or Geoth_1947

Genes: Geoth_1675, Geoth_1947